One subsystem of Klebsiella_variicola_Metacyc (JunGeng/Microbiota-D3), a genome-scale metabolic model of Klebsiella variicola: 5 reactions and 7 genes.

1. D-galacturonate isomerase, EC 5.3.1.12
   aldehydo-D-galacturonate <-> D-tagaturonate  (system)
   Genes: WP_022066321.1

2. tagaturonate reductase, EC 1.1.1.58
   D-altronate + NAD+ <-> D-tagaturonate + NADH + H+  (system)
   Genes: WP_023297591.1 or WP_040972788.1

3. D-altronate dehydratase, EC 4.2.1.7
   D-altronate -> 2-dehydro-3-deoxy-D-gluconate + H2O  (system)
   Genes: WP_008806580.1

4. 2-keto-3-deoxygluconate kinase;2-dehydro-3-deoxygluconokinase;2-keto-3-deoxy-gluconate kinase;2-dehydro-3-deoxy-D-gluconate kinase;2-dehydro-3-deoxygluconate kinase, EC 2.7.1.178, 2.7.1.45
   2-dehydro-3-deoxy-D-gluconate + ATP -> 2-dehydro-3-deoxy-D-gluconate 6-phosphate + ADP + H+  (system)
   Genes: WP_012967094.1

5. 2-dehydro-3-deoxy-D-gluconate-6-phosphate aldolase;2-keto-3-deoxygluconate 6-phosphate aldolase;2-dehydro-3-deoxy-phosphogluconate aldolase;2-dehydro-3-deoxy-D-gluconate-6-phosphate D-glyceraldehyde-3-phosphate-lyase (pyruvate-forming), EC 4.1.2.55, 4.1.2.14
   2-dehydro-3-deoxy-D-gluconate 6-phosphate -> D-glyceraldehyde 3-phosphate + pyruvate  (system)
   Genes: WP_002911423.1 or WP_008807137.1

Subsystem: D-galacturonate degradation I